# Cardiolipin Biosynthesis CL(18:0/22:6(4Z,7Z,10Z,13Z,16Z,19Z)/22:6(4Z,7Z,10Z,13Z,16Z,19Z)/18:2(9Z,12Z)) (SMP0078609, PW079625)

Organism: Bos taurus
Category: Metabolic

## Reactions and transport
1. NADH + Dihydroxyacetone phosphate + Hydrogen Ion => NAD + Glycerol 3-phosphate; catalyst: Glycerol-3-phosphate dehydrogenase [NAD(+)], cytoplasmic (GPD1)
2. Stearoyl-CoA + Glycerol 3-phosphate => Coenzyme A + LPA(18:0/0:0); catalyst: Dihydroxyacetone phosphate acyltransferase (GNPAT)
3. Docosahexaenoyl-CoA + LPA(18:0/0:0) => Coenzyme A + PA(18:0/22:6(4Z,7Z,10Z,13Z,16Z,19Z)); catalyst: 1-acyl-sn-glycerol-3-phosphate acyltransferase delta (AGPAT4)
4. Transport: PA(18:0/22:6(4Z,7Z,10Z,13Z,16Z,19Z)) [Mitochondrial Outer Membrane] => PA(18:0/22:6(4Z,7Z,10Z,13Z,16Z,19Z)) [Mitochondrial Inner Membrane]
5. Cytidine triphosphate + PA(18:0/22:6(4Z,7Z,10Z,13Z,16Z,19Z)) => CDP-DG(18:0/22:6(4Z,7Z,10Z,13Z,16Z,19Z)) + Pyrophosphate; catalyst: Phosphatidate cytidylyltransferase 2 (CDS2); EC 2.7.7.41
6. CDP-DG(18:0/22:6(4Z,7Z,10Z,13Z,16Z,19Z)) + Glycerol 3-phosphate => Cytidine monophosphate + PGP(18:0/22:6(4Z,7Z,10Z,13Z,16Z,19Z)); catalyst: CDP-diacylglycerol--glycerol-3-phosphate 3-phosphatidyltransferase, mitochondrial (PGS1); EC 2.7.8.5
7. Water + PGP(18:0/22:6(4Z,7Z,10Z,13Z,16Z,19Z)) => PG(18:0/22:6(4Z,7Z,10Z,13Z,16Z,19Z)) + Phosphate; catalyst: Protein tyrosine phosphatase, mitochondrial 1 (PTPMT1)
8. PG(18:0/22:6(4Z,7Z,10Z,13Z,16Z,19Z)) + CDP-DG(22:6(4Z,7Z,10Z,13Z,16Z,19Z)/18:2(9Z,12Z)) => Cytidine monophosphate + CL(18:0/22:6(4Z,7Z,10Z,13Z,16Z,19Z)/22:6(4Z,7Z,10Z,13Z,16Z,19Z)/18:2(9Z,12Z)); catalyst: CRLS1 protein (CRLS1)

## Linked pathways
Glycolysis via Dihydroxyacetone phosphate

## Proteins
Glycerol-3-phosphate dehydrogenase [NAD(+)], cytoplasmic (GPD1, Q5EA88); Phosphatidate cytidylyltransferase 2 (CDS2, A0JNC1); Dihydroxyacetone phosphate acyltransferase (GNPAT, A4IF87); CDP-diacylglycerol--glycerol-3-phosphate 3-phosphatidyltransferase, mitochondrial (PGS1, Q2KJ28); CRLS1 protein (CRLS1, A5PJS7); Protein tyrosine phosphatase, mitochondrial 1 (PTPMT1, Q2NKZ7); 1-acyl-sn-glycerol-3-phosphate acyltransferase delta (AGPAT4, Q5E9R2)

## Metabolites
CDP-DG(18:0/22:6(4Z,7Z,10Z,13Z,16Z,19Z)); CDP-DG(22:6(4Z,7Z,10Z,13Z,16Z,19Z)/18:2(9Z,12Z)); CL(18:0/22:6(4Z,7Z,10Z,13Z,16Z,19Z)/22:6(4Z,7Z,10Z,13Z,16Z,19Z)/18:2(9Z,12Z)); Coenzyme A; Cytidine monophosphate; Cytidine triphosphate; Dihydroxyacetone phosphate; Docosahexaenoyl-CoA; Glycerol 3-phosphate; Hydrogen Ion; LPA(18:0/0:0); NAD; NADH; PA(18:0/22:6(4Z,7Z,10Z,13Z,16Z,19Z)); PG(18:0/22:6(4Z,7Z,10Z,13Z,16Z,19Z)); PGP(18:0/22:6(4Z,7Z,10Z,13Z,16Z,19Z)); Phosphate; Pyrophosphate; Stearoyl-CoA; Water

## Description
Cardiolipin (CL) is an important component of the inner mitochondrial membrane where it constitutes about 20% of the total lipid composition. It is essential for the optimal function of numerous enzymes that are involved in mitochondrial energy metabolism. (Wikipedia) Cardiolipin biosynthesis occurs mainly in the mitochondria, but there also exists an alternative synthesis route for CDP-diacylglycerol that takes place in the endoplasmic reticulum. This second route may supplement this pathway. All membrane-localized enzymes are coloured dark green in the image. First, dihydroxyacetone phosphate (or glycerone phosphate) from glycolysis is used by the cytosolic enzyme glycerol-3-phosphate dehydrogenase [NAD(+)] to synthesize sn-glycerol 3-phosphate. Second, the mitochondrial outer membrane enzyme glycerol-3-phosphate acyltransferase esterifies an acyl-group to the sn-1 position of sn-glycerol 3-phosphate to form 1-acyl-sn-glycerol 3-phosphate (lysophosphatidic acid or LPA). Third, the enzyme 1-acyl-sn-glycerol-3-phosphate acyltransferase converts LPA into phosphatidic acid (PA or 1,2-diacyl-sn-glycerol 3-phosphate) by esterifying an acyl-group to the sn-2 position of the glycerol backbone. PA is then transferred to the inner mitochondrial membrane to continue cardiolipin synthesis. Fourth, magnesium-dependent phosphatidate cytidylyltransferase catalyzes the conversion of PA into CDP-diacylglycerol. Fifth, CDP-diacylglycerol--glycerol-3-phosphate 3-phosphatidyltransferase synthesizes phosphatidylglycerophosphate (PGP). Sixth, phosphatidylglycerophosphatase and protein-tyrosine phosphatase dephosphorylates PGP to form phosphatidylglycerol (PG). Last, cardiolipin synthase catalyzes the synthesis of cardiolipin by transferring a phosphatidyl group from a second CDP-diacylglycerol to PG. It requires a divalent metal cation cofactor.